Caprolactam degradation in Lactobacillus brevis (strain ATCC 367 / JCM 1170)
Subsystem of Path2Models BMID000000140614, a genome-scale metabolic model of Lactobacillus brevis (strain ATCC 367 / JCM 1170). It holds 2 reactions and 2 genes.
The model assigns no subsystems; reactions are grouped by the KEGG pathway of their KEGG reaction, so a group may be only a fragment of its pathway. Arrows are two-way because the pipeline did not curate directions.

1. (S)-3-hydroxyacyl-CoA:NAD+ oxidoreductase, EC 1.1.1.157, 1.1.1.35
   H(+) + NADH(2-) + 3-oxoadipyl-CoA(5-) <-> 3-hydroxyadipyl-CoA + NAD(+)  (intracellular)
   Genes: LVIS_0594

2. cyclohexanol:NAD+ oxidoreductase, EC 1.1.1.1, 1.1.1.163, 1.1.1.243, 1.1.1.245, 1.1.1.90
   H(+) + NADH(2-) + cyclohexanone <-> cyclohexanol + NAD(+)  (intracellular)
   Genes: LVIS_0911

Genes: LVIS_0594, LVIS_0911